Odoribacter_splanchnicus_1651_6_DSM_20712 (opencobra/cobratoolbox): Peptide metabolism
Organism: Odoribacter splanchnicus
18 reactions and 5 genes.

reaction | equation | compartment | EC | gene rule | PMID
ALAASP1c: Hydrolysis of L-alanyl-L-aspartate | L-alanyl-L-aspartate + H2O ⇌ L-alanine + L-aspartate(1-) | cytosol | - | (709991.5.peg.1028 or 709991.5.peg.617) or 709991.5.peg.3679 or (709991.5.peg.1547 or 709991.5.peg.2471) | -
ALAGLN1c: Hydrolysis of L-alanyl-L-glutamine | L-alanyl-L-glutamine + H2O ⇌ L-alanine + L-glutamine | cytosol | - | (709991.5.peg.1028 or 709991.5.peg.617) or 709991.5.peg.3679 or (709991.5.peg.1547 or 709991.5.peg.2471) | -
ALAGLU1c: Hydrolysis of L-alanyl-L-glutamate | L-alanyl-L-glutamate + H2O ⇌ L-alanine + L-glutamate(1-) | cytosol | - | (709991.5.peg.1028 or 709991.5.peg.617) or 709991.5.peg.3679 or (709991.5.peg.1547 or 709991.5.peg.2471) | -
ALAGLY1c: Hydrolysis of L-alanylglycine | L-alanylglycine + H2O ⇌ L-alanine + Glycine | cytosol | - | (709991.5.peg.1028 or 709991.5.peg.617) or 709991.5.peg.3679 or (709991.5.peg.1547 or 709991.5.peg.2471) | -
ALAHIS1c: Hydrolysis of L-alanyl-L-histidine | L-alanyl-L-histidine + H2O ⇌ L-alanine + L-histidine | cytosol | - | (709991.5.peg.1028 or 709991.5.peg.617) or 709991.5.peg.3679 or (709991.5.peg.1547 or 709991.5.peg.2471) | -
ALALEU1c: Hydrolysis of L-alanyl-L-leucine | L-alanyl-L-leucine + H2O ⇌ L-alanine + L-leucine | cytosol | - | (709991.5.peg.1028 or 709991.5.peg.617) or 709991.5.peg.3679 or (709991.5.peg.1547 or 709991.5.peg.2471) | -
ALATHR1c: Hydrolysis of L-alanyl-L-threonine | L-alanyl-L-threonine + H2O ⇌ L-alanine + L-threonine | cytosol | - | (709991.5.peg.1028 or 709991.5.peg.617) or 709991.5.peg.3679 or (709991.5.peg.1547 or 709991.5.peg.2471) | -
METALA1c: Hydrolysis of L-methionyl-L-alanine | H2O + L-methionyl-L-alanine ⇌ L-alanine + L-methionine | cytosol | - | (709991.5.peg.1547 or 709991.5.peg.2471) or (709991.5.peg.1028 or 709991.5.peg.617) or 709991.5.peg.3679 | -
GLYMET1c: Hydrolysis of Glycyl-L-methionine | Glycyl-L-methionine + H2O ⇌ Glycine + L-methionine | cytosol | - | (709991.5.peg.1028 or 709991.5.peg.617) or 709991.5.peg.3679 or (709991.5.peg.1547 or 709991.5.peg.2471) | -
GLYASN1c: Hydrolysis of Glycyl-L-asparagine | Glycyl-L-asparagine + H2O ⇌ L-asparagine + Glycine | cytosol | - | (709991.5.peg.1028 or 709991.5.peg.617) or 709991.5.peg.3679 or (709991.5.peg.1547 or 709991.5.peg.2471) | -
GLYASP1c: Hydrolysis of Glycyl-L-aspartate | Glycyl-L-aspartate + H2O ⇌ L-aspartate(1-) + Glycine | cytosol | - | (709991.5.peg.1028 or 709991.5.peg.617) or 709991.5.peg.3679 or (709991.5.peg.1547 or 709991.5.peg.2471) | -
GLYGLN1c: Hydrolysis of Glycyl-L-glutamine | Glycyl-L-glutamine + H2O ⇌ L-glutamine + Glycine | cytosol | - | (709991.5.peg.1028 or 709991.5.peg.617) or 709991.5.peg.3679 or (709991.5.peg.1547 or 709991.5.peg.2471) | -
GLYGLU1c: Hydrolysis of Glycyl-L-glutamate | Glycyl-L-glutamate + H2O ⇌ L-glutamate(1-) + Glycine | cytosol | - | (709991.5.peg.1028 or 709991.5.peg.617) or 709991.5.peg.3679 or (709991.5.peg.1547 or 709991.5.peg.2471) | -
GLYLEUHYDROc: Hydrolysis of Glycylleucine | Glycylleucine + H2O ⇌ Glycine + L-leucine | cytosol | 3.4.11.2 | (709991.5.peg.1028 or 709991.5.peg.617) or 709991.5.peg.3679 or (709991.5.peg.1547 or 709991.5.peg.2471) | -
GLYPHEHYc: Hydrolysis of Glycylphenylalanine | Glycylphenylalanine + H2O ⇌ Glycine + L-phenylalanine | cytosol | 3.4.11.2, 3.4.13 | (709991.5.peg.1028 or 709991.5.peg.617) or 709991.5.peg.3679 or (709991.5.peg.1547 or 709991.5.peg.2471) | -
GLYPROPRO1c: Hydrolysis of Prolylglycine | Glycylproline + H2O ⇌ Glycine + L-proline | cytosol | 3.4.13.18 | (709991.5.peg.1028 or 709991.5.peg.617) or 709991.5.peg.3679 or (709991.5.peg.1547 or 709991.5.peg.2471) | -
GLYTYR1c: Hydrolysis of Glycyl-L-tyrosine | Glycyl-L-tyrosine + H2O ⇌ Glycine + L-tyrosine | cytosol | - | (709991.5.peg.1028 or 709991.5.peg.617) or 709991.5.peg.3679 or (709991.5.peg.1547 or 709991.5.peg.2471) | -
AMPTASEGC: Gly-Cys aminopeptidase | Gly-Cys + H2O → L-cysteine + Glycine | cytosol | - | (709991.5.peg.1028 or 709991.5.peg.617) or 709991.5.peg.3679 or (709991.5.peg.1547 or 709991.5.peg.2471) | -

Genes: 709991.5.peg.1028, 709991.5.peg.617, 709991.5.peg.3679, 709991.5.peg.1547, 709991.5.peg.2471